Path2Models BMID000000141774: Reactions with no subsystem (part 2 of 5)
Organism: Polaromonas sp. (strain JS666 / ATCC BAA-500)
716 reactions and 661 genes.

reaction | equation | compartment | EC | gene rule | PMID
MNXR22319_i | H2O + 3-oxocholest-4,24-dien-26-oyl-CoA <-> 24-hydroxy-3-oxocholest-4-en-26-oyl-CoA | intracellular | 4.2.1.- | - | -
MNXR24082_i | H2O + NAD(+) + 3-chlorobenzaldehyde <-> 2 H(+) + NADH(2-) + 3-chlorobenzoate | intracellular | 1.2.1.28 | MetaCyc_GHI4_849_MONOMER or MetaCyc_GHI4_5237_MONOMER | -
NADH:acceptor oxidoreductase | H(+) + NADH(2-) + an oxidized electron acceptor <-> AH2 + NAD(+) | intracellular | 1.6.99.3, 1.6.99.5 | MetaCyc_GHI4_3973_MONOMER or MetaCyc_GHI4_1637_MONOMER or MetaCyc_GHI4_1640_MONOMER or MetaCyc_GHI4_3525_MONOMER or MetaCyc_GHI4_3965_MONOMER or MetaCyc_GHI4_3966_MONOMER or MetaCyc_GHI4_3972_MONOMER or MetaCyc_GHI4_3975_MONOMER or MetaCyc_GHI4_3976_MONOMER or MetaCyc_GHI4_4175_MONOMER | -
NADPH:acceptor oxidoreductase | H(+) + NADPH + an oxidized electron acceptor <-> AH2 + NADP(+) | intracellular | 1.6.99.1, 1.6.99.6 | MetaCyc_GHI4_1913_MONOMER or MetaCyc_GHI4_1959_MONOMER or MetaCyc_GHI4_590_MONOMER | -
ammonia monooxygenase | H2O + hydroxylamine + an oxidized electron acceptor <-> NH4(+) + AH2 + dioxygen | intracellular | 1.14.99.39 | MetaCyc_GHI4_1163_MONOMER | -
MNXR62671_i | AH2 + 3-oxocholest-4,24-dien-26-oyl-CoA <-> 3-oxocholest-4-en-26-oyl-CoA + an oxidized electron acceptor | intracellular | 1.3.99.- | - | -
MNXR62670_i | 2 H(+) + 3-oxocholest-4-en-26-oate + CoA + ATP <-> diphosphate(3-) + AMP + 3-oxocholest-4-en-26-oyl-CoA | intracellular | 6.2.1.3 | MetaCyc_GHI4_9_MONOMER | -
MNXR62071_i | ATP + messenger RNA <-> diphosphate(3-) + messenger RNA | intracellular | 2.7.7.19 | MetaCyc_GHI4_4281_MONOMER | -
2.5.1.21-RXN | 2 Farnesyl diphosphate <-> presqualene diphosphate + diphosphate(3-) | intracellular | - | MetaCyc_GHI4_2738_MONOMER | -
MNXR20777_i | diphosphate(3-) + Cyclic-Phosphate-Terminated-RNAs + AMP <-> 3-Prime-Phosphate-Terminated-RNAs + ATP | intracellular | 6.5.1.4 | MetaCyc_GHI4_2195_MONOMER | -
MNXR20784_i | H(+) + canavaninosuccinate + diphosphate(3-) + AMP <-> O-ureidohomoserine + ATP + L-aspartate(1-) | intracellular | 6.3.4.5 | MetaCyc_GHI4_2320_MONOMER | -
MNXR23556_i | carbamoyl phosphate(2-) + L-canaline <-> O-ureidohomoserine + phosphate | intracellular | 2.1.3.- | MetaCyc_GHI4_4293_MONOMER | -
L-aspartate:NADP+ oxidoreductase (deaminating) | H2O + L-aspartate(1-) + NADP(+) <-> H(+) + NH4(+) + oxaloacetate + NADPH | intracellular | 1.4.1.21 | MetaCyc_GHI4_4405_MONOMER | -
MNXR23506_i | NH4(+) <-> NH4(+) + H2O | intracellular | - | - | -
2,3-diaminopropanoate ammonia-lyase (adding water; pyruvate-forming) | H(+) + 3-amino-L-alanine + H2O <-> 2 NH4(+) + pyruvate | intracellular | 4.3.1.15 | MetaCyc_GHI4_2220_MONOMER | -
MNXR37222_i | 4 H(+) + H2O + 4 porphobilinogen(1-) <-> 4 H(+) + 4 NH4(+) + hydroxymethylbilane | intracellular | 2.5.1.61 | MetaCyc_GHI4_4383_MONOMER | -
MNXR32575_i | H2O + uroporphyrinogen III(8-) <-> hydroxymethylbilane | intracellular | 4.2.1.75 | - | -
MNXR5580_i | NH4(+) + 2-oxobutanoate <-> L-homoserine zwitterion | intracellular | 4.4.1.1 | MetaCyc_GHI4_3552_MONOMER | -
MNXR61980_i | CoA + O-succinyl-L-homoserinate(1-) <-> L-homoserine zwitterion + succinyl-CoA | intracellular | 2.3.1.46 | - | -
MNXR62056_i | succinate(2-) + oxalyl-CoA(5-) <-> oxalate(2-) + succinyl-CoA | intracellular | 2.8.3.2 | - | -
MNXR62144_i | succinate(2-) + 4-methyl-3-oxoadipyl-CoA <-> 4-methyl-3-oxoadipate + succinyl-CoA | intracellular | 2.8.3.6 | MetaCyc_GHI4_1950_MONOMER | -
MNXR64187_i | ADP + phosphate + succinyl-CoA <-> CoA + succinate(2-) + ATP | intracellular | 6.2.1.5 | MetaCyc_GHI4_5399_MONOMER or MetaCyc_GHI4_5400_MONOMER | -
MNXR55084_i | H(+) + succinate(2-) + Iminoaspartate <-> L-aspartate(1-) + fumarate(2-) | intracellular | 1.4.3.-, 1.4.3.16 | MetaCyc_GHI4_1626_MONOMER | -
MNXR22505_i | L-canavanine + fumarate(2-) <-> canavaninosuccinate | intracellular | 4.3.2.1 | MetaCyc_GHI4_4391_MONOMER or MetaCyc_GHI4_5104_MONOMER or MetaCyc_GHI4_5109_MONOMER | -
MNXR64189_i | succinate(2-) + L-glutamine residue <-> an ubiquinol + fumarate(2-) | intracellular | 1.3.5.1 | MetaCyc_GHI4_4320_MONOMER or MetaCyc_GHI4_4321_MONOMER or MetaCyc_GHI4_4322_MONOMER or MetaCyc_GHI4_4323_MONOMER | -
MNXR61961_i | beta-D-glucose + L-glutamine residue <-> an ubiquinol + D-glucono-1,5-lactone | intracellular | 1.1.5.2 | - | -
MNXR63900_i | L-glutamine residue + sn-glycerol 3-phosphate(2-) <-> an ubiquinol + glycerone phosphate | intracellular | 1.1.5.3 | MetaCyc_GHI4_1205_MONOMER | -
MNXR63906_i | 4 H(+) + 2 H2O + 2 L-glutamine residue <-> 4 H(+) + 2 an ubiquinol + dioxygen | intracellular | 1.10.3.- | MetaCyc_GHI4_4834_MONOMER or MetaCyc_GHI4_4835_MONOMER | -
MNXR62587_i | 5 H(+) + 2 H2O + 2 L-glutamine residue <-> 5 H(+) + 2 an ubiquinol + dioxygen | intracellular | 1.10.3.10, 1.10.3.11 | MetaCyc_GHI4_4834_MONOMER or MetaCyc_GHI4_4835_MONOMER | -
MNXR62045_i | 5 H(+) + NADH(2-) + L-glutamine residue <-> 4 H(+) + an ubiquinol + NAD(+) | intracellular | 1.6.5.3 | MetaCyc_GHI4_1642_MONOMER or MetaCyc_GHI4_3964_MONOMER or MetaCyc_GHI4_3969_MONOMER or MetaCyc_GHI4_3971_MONOMER or MetaCyc_GHI4_3974_MONOMER | -
MNXR62394_i | H2O + pyruvate + L-glutamine residue <-> CO(2) + an ubiquinol + acetate | intracellular | 1.2.5.1 | MetaCyc_GHI4_3393_MONOMER | -
MNXR63948_i | (S)-dihydroorotate + L-glutamine residue <-> an ubiquinol + orotate | intracellular | 1.3.5.2, 1.3.99.11 | MetaCyc_GHI4_3579_MONOMER | -
MNXR61449_i | 2 a reduced c-type cytochrome + L-glutamine residue <-> an ubiquinol + 2 ferricytochrome c | intracellular | 1.10.2.2 | MetaCyc_GHI4_1542_MONOMER or MetaCyc_GHI4_4220_MONOMER | -
MNXR61976_i | H2O + 2 ferricytochrome c + hydroxylamine <-> 5 H(+) + nitrite + 2 a reduced c-type cytochrome | intracellular | 1.7.2.- | - | -
MNXR61471_i | 7 H(+) + nitrite + 6 a reduced c-type cytochrome <-> NH4(+) + 2 H2O + 6 ferricytochrome c | intracellular | 1.7.2.2 | - | -
MNXR61999_i | (S)-lactate + 2 ferricytochrome c <-> 2 a reduced c-type cytochrome + pyruvate | intracellular | 1.1.2.3 | MetaCyc_GHI4_4397_MONOMER | -
MNXR61915_i | 2 H2O + 2 ferricytochrome c <-> 2 a reduced c-type cytochrome + hydrogen peroxide | intracellular | 1.11.1.5 | MetaCyc_GHI4_5539_MONOMER | -
MNXR61920_i | 2 H(+) + 2 a reduced c-type cytochrome + pyruvate <-> 2 ferricytochrome c + (R)-lactate | intracellular | 1.1.2.4 | MetaCyc_GHI4_3476_MONOMER | -
MNXR61914_i | 2 H2O + 4 ferricytochrome c <-> 4 a reduced c-type cytochrome + dioxygen | intracellular | 1.9.3.1 | MetaCyc_GHI4_1447_MONOMER or MetaCyc_GHI4_1449_MONOMER or MetaCyc_GHI4_1970_MONOMER or MetaCyc_GHI4_5022_MONOMER or MetaCyc_GHI4_5023_MONOMER or MetaCyc_GHI4_1448_MONOMER or MetaCyc_GHI4_1967_MONOMER | -
MNXR64192_i | H2O + 2 ferricytochrome c + HSO(3)(-) <-> 2 a reduced c-type cytochrome + sulfate | intracellular | 1.8.2.1 | MetaCyc_GHI4_3738_MONOMER or MetaCyc_GHI4_3739_MONOMER | -
aryl-sulfate sulfohydrolase | H(+) + phenol + sulfate <-> aryl sulfate + H2O | intracellular | 3.1.6.1 | MetaCyc_GHI4_3851_MONOMER or MetaCyc_GHI4_4161_MONOMER | -
MNXR22558_i | H(+) + nitrite + pyruvate <-> pyruvate oxime + dioxygen | intracellular | - | - | -
MNXR22557_i | pyruvate + hydroxylamine <-> H2O + pyruvate oxime | intracellular | - | - | -
L-phenylalanine,tetrahydrobiopterin:oxygen oxidoreductase(4-hydroxylating) | 5,6,7,8-tetrahydrobiopterin + dioxygen + L-phenylalanine <-> 4a-hydroxytetrahydrobiopterin + L-tyrosine zwitterion | intracellular | 1.14.16.1 | MetaCyc_GHI4_889_MONOMER or MetaCyc_GHI4_4933_MONOMER | -
MNXR37718_i | 4a-hydroxytetrahydrobiopterin <-> H2O + 7,8-dihydrobiopterin | intracellular | 4.2.1.96 | MetaCyc_GHI4_890_MONOMER or MetaCyc_GHI4_2419_MONOMER | -
MNXR37719_i | 5,6,7,8-tetrahydrobiopterin + NAD(+) <-> H(+) + NADH(2-) + 7,8-dihydrobiopterin | intracellular | 1.5.1.- | MetaCyc_GHI4_888_MONOMER | -
MNXR24001_i | H2O + NAD(+) + 3-dimethylsulfoniopropionaldehyde <-> 2 H(+) + NADH(2-) + S,S-dimethyl-beta-propiothetin | intracellular | 1.2.1.3 | MetaCyc_GHI4_3011_MONOMER or MetaCyc_GHI4_5288_MONOMER | -
MNXR61936_i | 2 H(+) + NADH(2-) + sirohydrochlorin <-> H(+) + precorrin-2(7-) + NAD(+) | intracellular | 1.3.1.76 | MetaCyc_GHI4_3486_MONOMER | -
MNXR6043_i | S-adenosyl-L-homocysteine + precorrin-2(7-) <-> S-adenosyl-L-methionine + precorrin-1(8-) | intracellular | 2.1.1.107 | MetaCyc_GHI4_3486_MONOMER or MetaCyc_GHI4_4002_MONOMER | -
S-adenosyl-L-methionine:uroporphyrinogen-III C-methyltransferase | H(+) + S-adenosyl-L-homocysteine + precorrin-1(8-) <-> S-adenosyl-L-methionine + uroporphyrinogen III(8-) | intracellular | 2.1.1.107 | MetaCyc_GHI4_3486_MONOMER or MetaCyc_GHI4_4002_MONOMER | -
MNXR4115_i | H(+) + precorrin-3A(7-) + S-adenosyl-L-homocysteine <-> S-adenosyl-L-methionine + precorrin-2(7-) | intracellular | 2.1.1.130 | MetaCyc_GHI4_3495_MONOMER | -
MNXR63613_i | 4 H(+) + cobalt-precorrin-2 <-> precorrin-2(7-) + Co(2+) | intracellular | 4.99.1.3 | - | -
MNXR710_i | H(+) + S-adenosyl-L-homocysteine + menaquinol-8 <-> S-adenosyl-L-methionine + 2-demethylmenaquinol-8 | intracellular | 2.1.1.163 | MetaCyc_GHI4_4028_MONOMER or MetaCyc_GHI4_507_MONOMER | -
MNXR36765_i | 2 H(+) + precorrin-4(8-) + S-adenosyl-L-homocysteine <-> S-adenosyl-L-methionine + precorrin-3B | intracellular | 2.1.1.131 | MetaCyc_GHI4_3488_MONOMER | -
MNXR37261_i | H2O + NAD(+) + precorrin-3B <-> H(+) + NADH(2-) + precorrin-3A(7-) + dioxygen | intracellular | 1.14.13.83 | - | -
MNXR21331_i | H(+) + NADH(2-) + 4-hydroxybenzoyl-acetyl-CoA <-> 3-(4-hydroxyphenyl)-3-hydroxy-propionyl-CoA + NAD(+) | intracellular | 1.1.1.35 | MetaCyc_GHI4_2353_MONOMER or MetaCyc_GHI4_3294_MONOMER or MetaCyc_GHI4_3678_MONOMER or MetaCyc_GHI4_3737_MONOMER or MetaCyc_GHI4_4674_MONOMER | -
MNXR21330_i | H2O + 4-coumaroyl-CoA <-> 3-(4-hydroxyphenyl)-3-hydroxy-propionyl-CoA | intracellular | 4.2.1.17 | MetaCyc_GHI4_18_MONOMER or MetaCyc_GHI4_23_MONOMER or MetaCyc_GHI4_34_MONOMER or MetaCyc_GHI4_1312_MONOMER or MetaCyc_GHI4_1370_MONOMER or MetaCyc_GHI4_1843_MONOMER or MetaCyc_GHI4_2349_MONOMER or MetaCyc_GHI4_3152_MONOMER or MetaCyc_GHI4_3194_MONOMER or MetaCyc_GHI4_3471_MONOMER or MetaCyc_GHI4_3679_MONOMER or MetaCyc_GHI4_3744_MONOMER or MetaCyc_GHI4_3832_MONOMER or MetaCyc_GHI4_4553_MONOMER or MetaCyc_GHI4_4650_MONOMER or MetaCyc_GHI4_4877_MONOMER or MetaCyc_GHI4_5426_MONOMER | -
MNXR62429_i | H(+) + NADH(2-) + acetoacetyl-CoA <-> (S)-3-hydroxybutanoyl-CoA(4-) + NAD(+) | intracellular | 1.1.1.35 | MetaCyc_GHI4_2353_MONOMER or MetaCyc_GHI4_3294_MONOMER or MetaCyc_GHI4_3678_MONOMER or MetaCyc_GHI4_3737_MONOMER or MetaCyc_GHI4_4674_MONOMER | -
MNXR61443_i | H(+) + NADH(2-) + 2-methylacetoacetyl-CoA(4-) <-> 2-methyl-3-hydroxybutyryl-CoA + NAD(+) | intracellular | 1.1.1.178 | MetaCyc_GHI4_3814_MONOMER | -
MNXR64201_i | H2O + 2-methylbut-2-enoyl-CoA <-> 2-methyl-3-hydroxybutyryl-CoA | intracellular | 4.2.1.17 | MetaCyc_GHI4_18_MONOMER or MetaCyc_GHI4_23_MONOMER or MetaCyc_GHI4_34_MONOMER or MetaCyc_GHI4_1312_MONOMER or MetaCyc_GHI4_1370_MONOMER or MetaCyc_GHI4_1843_MONOMER or MetaCyc_GHI4_2349_MONOMER or MetaCyc_GHI4_3152_MONOMER or MetaCyc_GHI4_3194_MONOMER or MetaCyc_GHI4_3471_MONOMER or MetaCyc_GHI4_3679_MONOMER or MetaCyc_GHI4_3744_MONOMER or MetaCyc_GHI4_3832_MONOMER or MetaCyc_GHI4_4553_MONOMER or MetaCyc_GHI4_4650_MONOMER or MetaCyc_GHI4_4877_MONOMER or MetaCyc_GHI4_5426_MONOMER | -
MNXR61444_i | H(+) + NADH(2-) + 3-oxo-fatty acyl-CoA(4-) <-> a (3S)-3-hydroxyacyl-CoA + NAD(+) | intracellular | 1.1.1.211, 1.1.1.35 | MetaCyc_GHI4_2353_MONOMER or MetaCyc_GHI4_3294_MONOMER or MetaCyc_GHI4_3678_MONOMER or MetaCyc_GHI4_3737_MONOMER or MetaCyc_GHI4_4674_MONOMER | -
MNXR20609_i | a (3R)-3-hydroxyacyl-CoA <-> a (3S)-3-hydroxyacyl-CoA | intracellular | 5.1.2.3 | MetaCyc_GHI4_3737_MONOMER | -
MNXR20333_i | H2O + a trans-2-enoyl-CoA <-> a (3S)-3-hydroxyacyl-CoA | intracellular | 4.2.1.17, 4.2.1.74 | MetaCyc_GHI4_18_MONOMER or MetaCyc_GHI4_23_MONOMER or MetaCyc_GHI4_34_MONOMER or MetaCyc_GHI4_1312_MONOMER or MetaCyc_GHI4_1370_MONOMER or MetaCyc_GHI4_1843_MONOMER or MetaCyc_GHI4_2349_MONOMER or MetaCyc_GHI4_3152_MONOMER or MetaCyc_GHI4_3194_MONOMER or MetaCyc_GHI4_3471_MONOMER or MetaCyc_GHI4_3679_MONOMER or MetaCyc_GHI4_3744_MONOMER or MetaCyc_GHI4_3832_MONOMER or MetaCyc_GHI4_4553_MONOMER or MetaCyc_GHI4_4650_MONOMER or MetaCyc_GHI4_4877_MONOMER or MetaCyc_GHI4_5426_MONOMER | -
MNXR26379_i | 2 H(+) + NADH(2-) + urate <-> 9H-xanthine + H2O + NAD(+) | intracellular | 1.17.1.4 | MetaCyc_GHI4_1298_MONOMER or MetaCyc_GHI4_2201_MONOMER or MetaCyc_GHI4_4114_MONOMER | -
MNXR62675_i | H(+) + NADH(2-) + propanoyl-CoA <-> CoA + NAD(+) + propanal | intracellular | 1.2.1.- | MetaCyc_GHI4_550_MONOMER | -
MNXR4977_i | H(+) + NADH(2-) + D-tagaturonate <-> D-altronate + NAD(+) | intracellular | 1.1.1.58 | - | -
MNXR6821_i | H(+) + NADH(2-) + D-xylulose <-> D-arabinitol + NAD(+) | intracellular | 1.1.1.11 | MetaCyc_GHI4_4688_MONOMER | -
MNXR62462_i | H(+) + NADH(2-) + 2-hydroxybenzoyl-CoA + dioxygen <-> gentisyl-CoA + H2O + NAD(+) | intracellular | - | MetaCyc_GHI4_1314_MONOMER | -
MNXR21686_i | H(+) + CoA + 2,5-dihydroxybenzoate <-> gentisyl-CoA + H2O | intracellular | - | - | -
MNXR13475_i | H(+) + NADH(2-) + menadione <-> menadiol + NAD(+) | intracellular | 1.6.5.3, 1.6.5.9, 1.6.99.-, 1.6.99.5 | MetaCyc_GHI4_1637_MONOMER or MetaCyc_GHI4_1640_MONOMER or MetaCyc_GHI4_3525_MONOMER or MetaCyc_GHI4_3965_MONOMER or MetaCyc_GHI4_3966_MONOMER or MetaCyc_GHI4_3972_MONOMER or MetaCyc_GHI4_3975_MONOMER | -
MNXR62694_i | H(+) + NADH(2-) + dioxygen + 3-oxocholest-4-en-26-ol <-> 3-oxocholest-4-en-26-al + 2 H2O + NAD(+) | intracellular | 1.1.1.- | MetaCyc_GHI4_52_MONOMER | -
MNXR62693_i | 4 H(+) + NADH(2-) + 3-oxocholest-4-en-26-oate <-> 3-oxocholest-4-en-26-al + H2O + NAD(+) | intracellular | 1.2.1.- | MetaCyc_GHI4_52_MONOMER | -
MNXR22309_i | H(+) + NADH(2-) + cholest-5-en-3-one <-> cholesterol + NAD(+) | intracellular | 1.1.1.145 | - | -
MNXR11020_i | cholesterol + dioxygen <-> hydrogen peroxide + cholest-5-en-3-one | intracellular | 1.1.3.6 | - | -
MNXR22310_i | cholest-4-en-3-one <-> cholest-5-en-3-one | intracellular | 5.3.3.1 | - | -
Secondary_alcohol:NAD+ oxidoreductase | H(+) + NADH(2-) + ketone <-> a secondary alcohol + NAD(+) | intracellular | 1.1.1.1, 1.1.1.- | MetaCyc_GHI4_823_MONOMER or MetaCyc_GHI4_826_MONOMER or MetaCyc_GHI4_1081_MONOMER or MetaCyc_GHI4_2856_MONOMER or MetaCyc_GHI4_3286_MONOMER or MetaCyc_GHI4_3355_MONOMER or MetaCyc_GHI4_3743_MONOMER or MetaCyc_GHI4_3783_MONOMER or MetaCyc_GHI4_3850_MONOMER or MetaCyc_GHI4_3980_MONOMER or MetaCyc_GHI4_4572_MONOMER or MetaCyc_GHI4_314_MONOMER | -
MNXR62107_i | H2O + NAD(+) + a primary alcohol <-> H(+) + NADH(2-) + alkyl hydroperoxide | intracellular | 1.8.1.- | MetaCyc_GHI4_987_MONOMER or MetaCyc_GHI4_1236_MONOMER or MetaCyc_GHI4_2908_MONOMER or MetaCyc_GHI4_3642_MONOMER or MetaCyc_GHI4_3644_MONOMER or MetaCyc_GHI4_3765_MONOMER or MetaCyc_GHI4_4644_MONOMER | -
MNXR61450_i | [protein]-disulfide + H2O + a primary alcohol <-> alkyl hydroperoxide + 2 peptidyl-cysteine | intracellular | 1.11.1.15 | MetaCyc_GHI4_3095_MONOMER | -
MNXR63926_i | thioredoxin + alkyl hydroperoxide <-> thioredoxin disulfide + H2O + a primary alcohol | intracellular | 1.11.1.15 | MetaCyc_GHI4_3095_MONOMER | -
primary_alcohol:NADP+ oxidoreductase | H(+) + aldehyde + NADPH <-> NADP(+) + a primary alcohol | intracellular | 1.1.1.2, 1.1.1.71 | MetaCyc_GHI4_823_MONOMER or MetaCyc_GHI4_826_MONOMER or MetaCyc_GHI4_1081_MONOMER or MetaCyc_GHI4_2856_MONOMER or MetaCyc_GHI4_3286_MONOMER or MetaCyc_GHI4_3355_MONOMER or MetaCyc_GHI4_3743_MONOMER or MetaCyc_GHI4_3783_MONOMER or MetaCyc_GHI4_3850_MONOMER or MetaCyc_GHI4_3980_MONOMER or MetaCyc_GHI4_4572_MONOMER or MetaCyc_GHI4_314_MONOMER | -
Glycerophosphodiester glycerophosphohydrolase | H2O + glycerol 1-phosphodiester <-> H(+) + sn-glycerol 3-phosphate(2-) + a primary alcohol | intracellular | 3.1.4.46 | MetaCyc_GHI4_1574_MONOMER | -
alkane,reduced-flavoprotein:oxygen oxidoreductase (RH-hydroxylating) | H2O + an oxidized flavoprotein + a primary alcohol <-> a reduced flavoprotein + A + dioxygen | intracellular | 1.14.14.1 | MetaCyc_GHI4_2302_MONOMER or MetaCyc_GHI4_335_MONOMER or MetaCyc_GHI4_52_MONOMER | -
MNXR61825_i | H(+) + a sulfo-aldehyde intermediate <-> 2,3-dihydroxybenzenesulfonate + dioxygen | intracellular | 1.13.11.- | - | -
superoxide:superoxide oxidoreductase | 2 H(+) + 2 superoxide <-> hydrogen peroxide + dioxygen | intracellular | 1.15.1.1 | MetaCyc_GHI4_3666_MONOMER or MetaCyc_GHI4_4274_MONOMER | -
nitric oxide, NADPH2:oxygen oxidoreductase | H(+) + 2 nitrate + NADP(+) <-> 2 nitric oxide + 2 dioxygen + NADPH | intracellular | 1.14.12.17 | MetaCyc_GHI4_4128_MONOMER | -
phytanoyl-CoA, 2-oxoglutarate:oxygen oxidoreductase (2-hydroxylating) | CO(2) + succinate(2-) + 2-hydroxyphytanoyl-CoA(4-) <-> 2-oxoglutarate + dioxygen + phytanoyl-CoA(4-) | intracellular | 1.14.11.18 | MetaCyc_GHI4_1758_MONOMER or MetaCyc_GHI4_2435_MONOMER or MetaCyc_GHI4_3583_MONOMER | -
MNXR3069_i | D-threo-isocitrate(3-) + NADP(+) <-> CO(2) + 2-oxoglutarate + NADPH | intracellular | 1.1.1.42 | MetaCyc_GHI4_3663_MONOMER | -
MNXR61480_i | CO(2) + 2 reduced ferredoxin + succinyl-CoA <-> CoA + 2 oxidized ferredoxin + 2-oxoglutarate | intracellular | 1.2.7.3 | - | -
MNXR19607_i | 2 H(+) + a [2-oxoglutarate dehydrogenase E2 protein] N6-lipoyl-L-lysine + 2-oxoglutarate <-> a [2-oxoglutarate dehydrogenase E2 protein] N6-S-succinyldihydrolipoyl-L-lysine + CO(2) | intracellular | 1.2.4.2 | MetaCyc_GHI4_3345_MONOMER | -
MNXR63852_i | H(+) + a [2-oxoglutarate dehydrogenase E2 protein] N6-dihydrolipoyl-L-lysine + succinyl-CoA <-> CoA + a [2-oxoglutarate dehydrogenase E2 protein] N6-S-succinyldihydrolipoyl-L-lysine | intracellular | 2.3.1.61 | MetaCyc_GHI4_3344_MONOMER | -
MNXR55115_i | H(+) + H(+) + 3-ureido-isobutyrate + H2O <-> CO(2) + NH4(+) + (R)-3-aminoisobutyric acid zwitterion | intracellular | 3.5.1.6 | - | -
MNXR62608_i | CO(2) + phosphoenolpyruvate + IDP <-> ITP(3-) + oxaloacetate | intracellular | 4.1.1.32 | MetaCyc_GHI4_881_MONOMER | -
citrate oxaloacetate-lyase (forming acetate from the pro-S carboxymethyl group of citrate) | citrate <-> acetate + oxaloacetate | intracellular | 4.1.3.6 | Bpro_0580 or Bpro_3597 or Bpro_4556 or Bpro_3605 | -
O3-acetyl-L-serine:thiosulfate 2-amino-2-carboxyethyltransferase (reducing, L-cysteine-forming) | H(+) + thioredoxin + trioxidosulfanidosulfate(1-) + O-acetyl-L-serine zwitterion <-> thioredoxin disulfide + acetate + L-cysteine zwitterion + HSO(3)(-) | intracellular | 2.5.1.47, 2.5.1.49, 4.2.99.8 | Bpro_3360 or Bpro_3726 or Bpro_1836 | -
O3-Acetyl-L-serine acetate-lyase (adding hydrogen sulfide) | 2 H(+) + acetate + L-selenocysteine zwitterion <-> H(+) + O-acetyl-L-serine zwitterion + hydrogen selenide | intracellular | 2.5.1.47 | MetaCyc_GHI4_4445_MONOMER | -
phenyl acetate acetylhydrolase | H2O + phenyl acetate <-> H(+) + acetate + phenol | intracellular | 3.1.1.2 | MetaCyc_GHI4_3752_MONOMER | -
MNXR20754_i | H(+) + phenylmercury acetate <-> Hg(2+) + benzene + acetate | intracellular | 4.99.1.2 | - | -
MNXR32316_i | H(+) + S-adenosyl-L-homocysteine + acetate + precorrin-6A <-> precorrin-5(8-) + S-adenosyl-L-methionine + H2O | intracellular | 2.1.1.152 | - | -
MNXR52141_i | S-adenosyl-L-homocysteine + a menaquinone <-> a demethylmenaquinone + S-adenosyl-L-methionine | intracellular | 2.1.1.-, 2.1.1.163 | MetaCyc_GHI4_4028_MONOMER | -
MNXR35271_i | H(+) + S-adenosyl-L-homocysteine + ubiquinol-9 <-> S-adenosyl-L-methionine + 3-demethylubiquinol-9 | intracellular | 2.1.1.64 | - | -
S-Adenosyl-L-methionine:unsaturated-phospholipid methyltransferase (cyclizing) | H(+) + S-adenosyl-L-homocysteine + a phospholipid cyclopropane fatty acid <-> a phospholipid olefinic fatty acid + S-adenosyl-L-methionine | intracellular | 2.1.1.79 | MetaCyc_GHI4_77_MONOMER or MetaCyc_GHI4_3911_MONOMER | -
MNXR22837_i | H(+) + dihydrosterculate + S-adenosyl-L-homocysteine <-> S-adenosyl-L-methionine + oleate | intracellular | 2.1.1.- | MetaCyc_GHI4_77_MONOMER or MetaCyc_GHI4_3911_MONOMER | -
MNXR19339_i | S-adenosyl-L-homocysteine + a protein c-terminal s-farnesyl-l-cysteine methyl ester <-> S-adenosyl-L-methionine + a protein c-terminal S-farnesyl-L-cysteine | intracellular | 2.1.1.100 | MetaCyc_GHI4_1897_MONOMER | -
MNXR62447_i | a peptide + a protein c-terminal S-farnesyl-L-cysteine <-> a protein S-farnesyl-L-cysteine | intracellular | 3.4.24.84 | MetaCyc_GHI4_2420_MONOMER | -
MNXR17541_i | H(+) + S-adenosyl-L-homocysteine + cobalt-precorrin-7 <-> S-adenosyl-L-methionine + cobalt-precorrin-6B | intracellular | 2.1.1.- | MetaCyc_GHI4_3496_MONOMER | -
MNXR1262_i | H(+) + cobalt-precorrin-6A + NADPH <-> cobalt-precorrin-6B + NADP(+) | intracellular | - | - | -
NADPH:quinone oxidoreductase | H(+) + a quinone + NADPH <-> a quinol + NADP(+) | intracellular | 1.6.5.10, 1.6.5.2 | MetaCyc_GHI4_1913_MONOMER or MetaCyc_GHI4_1959_MONOMER or MetaCyc_GHI4_590_MONOMER | -
MNXR32099_i | H(+) + NADPH + precorrin-6A <-> NADP(+) + precorrin-6B | intracellular | 1.3.1.54 | - | -
MNXR3146_i | H(+) + (S)-2-hydroxy-2-ethyl-3-oxobutanoate + NADPH <-> (2R,3R)-2,3-dihydroxy-3-methylpentanoate + NADP(+) | intracellular | 1.1.1.86 | MetaCyc_GHI4_3040_MONOMER | -
Hg:NADP+ oxidoreductase | H(+) + mercury(0) + NADP(+) <-> Hg(2+) + NADPH | intracellular | 1.16.1.1 | MetaCyc_GHI4_2949_MONOMER or MetaCyc_GHI4_2230_MONOMER | -
MNXR5632_i | H(+) + oxalatosuccinate(3-) + NADPH <-> D-threo-isocitrate(3-) + NADP(+) | intracellular | 1.1.1.-, 1.1.1.42 | MetaCyc_GHI4_3663_MONOMER | -
MNXR444_i | H2O + cis-aconitate(3-) <-> D-threo-isocitrate(3-) | intracellular | 4.2.1.3 | MetaCyc_GHI4_4312_MONOMER or MetaCyc_GHI4_4315_MONOMER or MetaCyc_GHI4_4590_MONOMER | -
reduced-riboflavin:NADP+ oxidoreductase | 2 H(+) + riboflavin + NADPH <-> H(+) + reduced riboflavin + NADP(+) | intracellular | 1.5.1.30, 1.5.1.41 | MetaCyc_GHI4_749_MONOMER or MetaCyc_GHI4_793_MONOMER or MetaCyc_GHI4_2941_MONOMER or MetaCyc_GHI4_3092_MONOMER or MetaCyc_GHI4_542_MONOMER | -
MNXR63293_i | H2O + 3-ammoniopropanal + NADP(+) <-> 2 H(+) + beta-alanine zwitterion + NADPH | intracellular | 1.2.1.- | MetaCyc_GHI4_3011_MONOMER or MetaCyc_GHI4_5288_MONOMER | -
RXN0-300 | D-glycerate + NADP(+) <-> H(+) + 3-hydroxypyruvate + NADPH | intracellular | - | MetaCyc_GHI4_2155_MONOMER | -
MNXR22202_i | NADPH + a trans-2,trans-4-dienoyl-CoA <-> NADP(+) + a trans-3-enoyl-CoA | intracellular | 1.3.1.34 | MetaCyc_GHI4_25_MONOMER | -
MNXR22954_i | H(+) + NADP(+) + a trans-3-enoyl-CoA <-> a 2-trans-4-cis-dienoyl-CoA + NADPH | intracellular | 1.3.1.34 | MetaCyc_GHI4_25_MONOMER | -
MNXR6719_i | H(+) + NADPH + 5-dehydro-D-gluconate <-> L-idonate + NADP(+) | intracellular | 1.1.1.128, 1.1.1.264 | MetaCyc_GHI4_4243_MONOMER | -
benzoyl-CoA,NADPH:oxygen oxidoreductase (2,3-hydroxylating) | H(+) + benzoyl-CoA + dioxygen + NADPH <-> 2,3-dihydroxy-2,3-dihydrobenzoyl-CoA(4-) + NADP(+) | intracellular | 1.14.12.21 | MetaCyc_GHI4_2350_MONOMER or MetaCyc_GHI4_2351_MONOMER | -
protein-dithiol:NADP+ oxidoreductase | H(+) + [protein]-disulfide + NADPH <-> [protein]-dithiol + NADP(+) | intracellular | 1.8.1.8 | MetaCyc_GHI4_4226_MONOMER | -
MNXR22342_i | H(+) + NADPH + 3-[(3aS,4S,7aS)-7a-methyl-1,5-dioxo-octahydro-1H-inden-4-yl]propanoyl-CoA <-> 5-hydroxy-3-[(3aS,4S,5R,7aS)-7a-methyl-1,5-dioxo-octahydro-1H-inden-4-yl]propanoyl-CoA + NADP(+) | intracellular | 1.1.1.145 | - | -
MNXR62680_i | AH2 + (2E)-3-[(3aS,4S,5R,7aS)-5-hydroxy-7a-methyl-1-oxo-octahydro-1H-inden-4-yl]prop-2-enoyl-CoA <-> 5-hydroxy-3-[(3aS,4S,5R,7aS)-7a-methyl-1,5-dioxo-octahydro-1H-inden-4-yl]propanoyl-CoA + an oxidized electron acceptor | intracellular | 1.3.99.- | - | -
(R)-2-hydroxy-acid:acceptor 2-oxidoreductase | pyruvate + AH2 <-> (R)-lactate + an oxidized electron acceptor | intracellular | 1.1.99.6 | MetaCyc_GHI4_774_MONOMER or MetaCyc_GHI4_1143_MONOMER or MetaCyc_GHI4_1989_MONOMER or MetaCyc_GHI4_2457_MONOMER or MetaCyc_GHI4_3012_MONOMER or MetaCyc_GHI4_3677_MONOMER or MetaCyc_GHI4_3799_MONOMER or MetaCyc_GHI4_4251_MONOMER or MetaCyc_GHI4_4441_MONOMER or MetaCyc_GHI4_4530_MONOMER or MetaCyc_GHI4_4874_MONOMER or MetaCyc_GHI4_5290_MONOMER | -
MNXR62402_i | CDP + AH2 <-> H2O + dCDP + an oxidized electron acceptor | intracellular | 1.17.4.- | MetaCyc_GHI4_622_MONOMER or MetaCyc_GHI4_248_MONOMER | -
Isoquinoline:acceptor 1-oxidoreductase (hydroxylating) | H2O + isoquinoline + an oxidized electron acceptor <-> AH2 + isoquinolin-1(2H)-one | intracellular | 1.3.99.16 | MetaCyc_GHI4_4776_MONOMER | -
MNXR58323_i | 2 H2O + linoleate + an oxidized electron acceptor <-> AH2 + oleate + dioxygen | intracellular | 1.14.19.-, 1.14.19.6 | MetaCyc_GHI4_4523_MONOMER or MetaCyc_GHI4_5011_MONOMER | -
MNXR62055_i | H2O + 3-demethylubiquinol-8 + an oxidized electron acceptor <-> 5-methoxy-2-methyl-3-octaprenylhydroquinone + AH2 + dioxygen | intracellular | 1.14.-.- | MetaCyc_GHI4_1846_MONOMER | -
D-amino-acid:(acceptor) oxidoreductase (deaminating) | H2O + a D-amino acid + an oxidized electron acceptor <-> H(+) + NH4(+) + AH2 + a 2-oxocarboxylate | intracellular | 1.4.99.1 | MetaCyc_GHI4_869_MONOMER or MetaCyc_GHI4_2106_MONOMER or MetaCyc_GHI4_2720_MONOMER or MetaCyc_GHI4_3418_MONOMER or MetaCyc_GHI4_4912_MONOMER | -
MNXR63851_i | H2O + 2'-deoxyribonucleoside diphosphate + an oxidized electron acceptor <-> AH2 + ribonucleoside diphosphate | intracellular | 1.17.4.- | MetaCyc_GHI4_622_MONOMER or MetaCyc_GHI4_248_MONOMER | -
2'-Deoxyribonucleoside diphosphate:oxidized-thioredoxin 2'-oxidoreductase | thioredoxin + ribonucleoside diphosphate <-> thioredoxin disulfide + H2O + 2'-deoxyribonucleoside diphosphate | intracellular | 1.17.4.1 | MetaCyc_GHI4_622_MONOMER or MetaCyc_GHI4_248_MONOMER or MetaCyc_GHI4_1827_MONOMER or MetaCyc_GHI4_1828_MONOMER | -
MNXR64198_i | thioredoxin <-> thioredoxin disulfide + 2 e(-) | intracellular | - | - | -
RXN-8669 | L-methionine zwitterion + thioredoxin disulfide + H2O <-> L-methionine (S)-S-oxide zwitterion + thioredoxin | intracellular | - | MetaCyc_GHI4_2395_MONOMER or MetaCyc_GHI4_3303_MONOMER or MetaCyc_GHI4_3461_MONOMER or MetaCyc_GHI4_3462_MONOMER | -
MNXR63596_i | thioredoxin + a protein-L-methionine-(S)-S-oxide <-> thioredoxin disulfide + H2O + L-methionine zwitterion | intracellular | 1.8.4.11 | MetaCyc_GHI4_2395_MONOMER or MetaCyc_GHI4_3303_MONOMER or MetaCyc_GHI4_3461_MONOMER or MetaCyc_GHI4_3462_MONOMER | -
MNXR61744_i | H2O + a protein with N-terminal methionine <-> L-methionine zwitterion + a peptide | intracellular | 3.4.11.18 | MetaCyc_GHI4_3308_MONOMER | -
MNXR49040_i | H(+) + biotin + 2 5'-deoxyadenosine + 2 L-methionine zwitterion + an unsulfurated sulfur acceptor <-> dethiobiotin(1-) + 2 S-adenosyl-L-methionine + S-sulfanyl-[acceptor] | intracellular | 2.8.1.6 | MetaCyc_GHI4_1618_MONOMER or MetaCyc_GHI4_2301_MONOMER | -
MNXR49860_i | H(+) + S-adenosyl-L-homocysteine + 5'-deoxyadenosine + L-methionine zwitterion + an unsulfurated sulfur acceptor + 2-methylthio-N-6-isopentyl adenosine-37 tRNA <-> 2 S-adenosyl-L-methionine + N-6-isopentyl adenosine-37 tRNA + S-sulfanyl-[acceptor] | intracellular | 2.8.1.- | MetaCyc_GHI4_1841_MONOMER | -
MNXR24845_i | S-adenosyl-L-homocysteine + N7-methylguanine46 in tRNA <-> guanine46 in tRNA + S-adenosyl-L-methionine | intracellular | 2.1.1.33 | MetaCyc_GHI4_3626_MONOMER | -
MNXR19361_i | H(+) + S-adenosyl-L-homocysteine + a protein L-β-isoaspartate α-methyl ester <-> S-adenosyl-L-methionine + a [protein]-L-β-isoaspartate | intracellular | 2.1.1.77 | MetaCyc_GHI4_2387_MONOMER or MetaCyc_GHI4_3362_MONOMER or MetaCyc_GHI4_3781_MONOMER or MetaCyc_GHI4_4996_MONOMER | -
MNXR23718_i | H(+) + ubiquinol-7 + S-adenosyl-L-homocysteine <-> S-adenosyl-L-methionine + 3-demethylubiquinol-7 | intracellular | 2.1.1.64 | MetaCyc_GHI4_2518_MONOMER | -
S-adenosyl-L-methionine:tRNA 5-methylaminomethyl-2-thiouridine methyltransferase | H(+) + S-adenosyl-L-homocysteine + tRNA containing 5-methylaminomethyl-2-thiouridylate <-> S-adenosyl-L-methionine + a tRNA containing 5-aminomethyl-2-thiouridine | intracellular | 2.1.1.61 | MetaCyc_GHI4_5277_MONOMER | -
MNXR63742_i | H(+) + S-adenosyl-L-homocysteine + tacrolimus (anhydrous) <-> 31-O-desmethylFK-506 + S-adenosyl-L-methionine | intracellular | - | MetaCyc_GHI4_4712_MONOMER | -
MNXR57399_i | H(+) + 5-methyluracil747 in 23S rRNA + S-adenosyl-L-homocysteine <-> uracil747 in 23S rRNA + S-adenosyl-L-methionine | intracellular | 2.1.1.189 | MetaCyc_GHI4_3778_MONOMER | -
MNXR49698_i | S-adenosyl-L-homocysteine + a methylated methyl acceptor <-> S-adenosyl-L-methionine + a demethylated methyl acceptor | intracellular | 2.1.1.- | - | -
MNXR13760_i | H(+) + S-adenosyl-L-homocysteine + ubiquinol-6 <-> S-adenosyl-L-methionine + 3-demethylubiquinol-6 | intracellular | 2.1.1.64 | MetaCyc_GHI4_2518_MONOMER | -